One subsystem of Path2Models BMID000000141503, a genome-scale metabolic model of Methanococcoides burtonii (strain DSM 6242): 2 reactions and 2 genes.
The model assigns no subsystems; reactions are grouped by the KEGG pathway of their KEGG reaction, so a group may be only a fragment of its pathway. Arrows are two-way because the pipeline did not curate directions.

reaction | equation | compartment | EC | gene rule | PMID
reduced ferredoxin:acetylene oxidoreductase (ATP-hydrolysing) | 2 H(+) + reduced ferredoxin + H2O + ATP + acetylene <-> oxidized ferredoxin + ADP + phosphate + ethene | intracellular | 1.18.6.1 | cfbC [Mbur_1038] | -
R05351 | H(+) + NADH(2-) + acetyl-CoA(4-) <-> CoA + oxirane + NAD(+) | intracellular | 1.1.1.- | MBUR_RS10495 [Mbur_2029] | -

Genes: cfbC, MBUR_RS10495

Subsystem: Chloroalkane and chloroalkene degradation